4 hydroxyphenylacetate catabolism in Bifidobacterium asteroides PRL2011
Subsystem of EMBL GEMs Bifidobacterium asteroides PRL2011, a genome-scale metabolic model of Bifidobacterium asteroides PRL2011. It holds 5 reactions and 1 gene.
The model file names no subsystems; reactions are grouped by the subsystem or pathway that their identifiers have in BiGG, VMH, KEGG or MetaCyc, so a group may be only a fragment of its pathway.

- FADH2 + O2 + 4-Hydroxyphenylacetate → FAD + H2O + 3-4-Dihydroxyphenylacetate in the cytosol. 4 hydroxyphenylacetate 3 monooxygenase FADH2 (EC 1.14.14.9), no gene assigned.
- O2 + 3-4-Dihydroxyphenylacetate → H+ + 2-Hydroxy-5-carboxymethylmuconate-Semialdehyde in the cytosol. 3 4 dihydroxyphenylacetate 2 3 dioxygenase (EC 1.13.11.15), no gene assigned.
- H2O + NAD+ + 2-Hydroxy-5-carboxymethylmuconate-Semialdehyde → 2 H+ + NADH + 5-Carboxymethyl-2-hydroxymuconate in the cytosol. 4 carboxy 2 hydroxymuconate 6 semialdehyde dehydrogenase (EC 1.2.1.60), no gene assigned.
- 5-Carboxymethyl-2-hydroxymuconate → 5-Carboxy-2-oxohept-3-enedioate in the cytosol. 5 carboxymethyl 2 hydroxymuconate delta isomerase (EC 5.3.3.10), no gene assigned.
- H+ + 5-Carboxy-2-oxohept-3-enedioate → CO2 + 2-Hydroxyhepta-2-4-dienedioate in the cytosol. 5 carboxy 2 oxohept 3 enedioate decarboxylation, encoded by WP_015022523.1.